Tetracycline biosynthesis in Salmonella bongori (strain ATCC 43975 / DSM 13772 / NCTC 12419)
Subsystem of Path2Models BMID000000140989, a genome-scale metabolic model of Salmonella bongori (strain ATCC 43975 / DSM 13772 / NCTC 12419). It holds 1 reaction and 3 genes.
The model assigns no subsystems; reactions are grouped by the KEGG pathway of their KEGG reaction, so a group may be only a fragment of its pathway. Arrows are two-way because the pipeline did not curate directions.

1. Acetyl-CoA:carbon-dioxide ligase (ADP-forming), EC 6.4.1.2
   H(+) + malonyl-CoA(5-) + ADP + phosphate <-> acetyl-CoA(4-) + ATP + bicarbonate  (intracellular)
   Genes: accA or accD or accC